Cardiolipin Biosynthesis CL(i-14:0/i-13:0/a-15:0/i-21:0)[rac] (SMP0496759)

Organism: Mus musculus
Category: Metabolite Pathway / Metabolic

Reactions among these elements:
1. Dihydroxyacetone phosphate + NADH => Glycerol 3-phosphate + NAD; catalyst: Glycerol-3-phosphate dehydrogenase [NAD(+)], cytoplasmic (Gpd1)
2. Isotetradecanoyl-CoA + Glycerol 3-phosphate => Coenzyme A + LysoPA(i-14:0/0:0); catalyst: Glycerol-3-phosphate acyltransferase
3. LysoPA(i-14:0/0:0) + Isotridecanoyl-CoA => PA(i-14:0/i-13:0) + Coenzyme A; catalyst: 1-Acyl-sn-glycerol-3-phosphate acyltransferase epsilon
4. Cytidine triphosphate + PA(i-14:0/i-13:0) => Pyrophosphate + CDP-DG(i-14:0/i-13:0); catalyst: Phosphatidate cytidylyltransferase 2
5. CDP-DG(i-14:0/i-13:0) + Glycerol 3-phosphate => PGP(i-14:0/i-13:0) + Cytidine monophosphate; catalyst: CDP-diacylglycerol--glycerol-3-phosphate 3-phosphatidyltransferase, mitochondrial

Proteins:
Glycerol-3-phosphate dehydrogenase [NAD(+)], cytoplasmic (Gpd1, P13707); Glycerol-3-phosphate dehydrogenase [NAD(+)], cytoplasmic (Gpd1, Q5DTS5); 1-Acyl-sn-glycerol-3-phosphate acyltransferase epsilon (Agpat5, Q9D1E8); 1-acyl-sn-glycerol-3-phosphate acyltransferase epsilon (Agpat5, Q8CGN6); Phosphatidate cytidylyltransferase 2 (Cds2, Q99L43); Phosphatidate cytidylyltransferase 2 (Cds2, Q6NSU1); CDP-diacylglycerol--glycerol-3-phosphate 3-phosphatidyltransferase, mitochondrial (Pgs1, Q8BHF7); CDP-diacylglycerol--glycerol-3-phosphate 3-phosphatidyltransferase, mitochondrial (Pgs1, Q8R4R7); Phosphatidylglycerophosphatase and protein-tyrosine phosphatase 1 (Ptpmt1, Q66GT5); Phosphatidylglycerophosphatase and protein-tyrosine phosphatase 1 (Ptpmt1, Q9D622); Glycerol-3-phosphate acyltransferase; Cardiolipin synthase

Genes in the diagram:
Gpam, Crls1

Metabolites:
CDP-DG(a-15:0/i-21:0); CDP-DG(i-14:0/i-13:0); Coenzyme A; Cytidine monophosphate; Cytidine triphosphate; Dihydroxyacetone phosphate; Glycerol 3-phosphate; Hydrogen Ion; Isotetradecanoyl-CoA; Isotridecanoyl-CoA; LysoPA(i-14:0/0:0); NAD; NADH; PA(i-14:0/i-13:0); PG(16:0/16:0); PGP(i-14:0/i-13:0); Phosphate; Pyrophosphate; Water

Description:
Cardiolipin (CL) is an important component of the inner mitochondrial membrane where it constitutes about 20% of the total lipid composition. It is essential for the optimal function of numerous enzymes that are involved in mitochondrial energy metabolism (Wikipedia). Cardiolipin biosynthesis occurs mainly in the mitochondria, but there also exists an alternative synthesis route for CDP-diacylglycerol that takes place in the endoplasmic reticulum. This second route may supplement this pathway. All membrane-localized enzymes are coloured dark green in the image. First, dihydroxyacetone phosphate (or glycerone phosphate) from glycolysis is used by the cytosolic enzyme glycerol-3-phosphate dehydrogenase [NAD(+)] to synthesize sn-glycerol 3-phosphate. Second, the mitochondrial outer membrane enzyme glycerol-3-phosphate acyltransferase esterifies an acyl-group to the sn-1 position of sn-glycerol 3-phosphate to form 1-acyl-sn-glycerol 3-phosphate (lysophosphatidic acid or LPA). Third, the enzyme 1-acyl-sn-glycerol-3-phosphate acyltransferase converts LPA into phosphatidic acid (PA or 1,2-diacyl-sn-glycerol 3-phosphate) by esterifying an acyl-group to the sn-2 position of the glycerol backbone. PA is then transferred to the inner mitochondrial membrane to continue cardiolipin synthesis. Fourth, magnesium-dependent phosphatidate cytidylyltransferase catalyzes the conversion of PA into CDP-diacylglycerol. Fifth, CDP-diacylglycerol--glycerol-3-phosphate 3-phosphatidyltransferase synthesizes phosphatidylglycerophosphate (PGP). Sixth, phosphatidylglycerophosphatase and protein-tyrosine phosphatase dephosphorylates PGP to form phosphatidylglycerol (PG). Last, cardiolipin synthase catalyzes the synthesis of cardiolipin by transferring a phosphatidyl group from a second CDP-diacylglycerol to PG. It requires a divalent metal cation cofactor.

References:
PMID 3027100, PMID 3755721, PMID 3015943, PMID 1721057, PMID 16682971, PMID 16141072